One subsystem of HeriocheirGB1 (maureencarey/paradigm), a genome-scale metabolic model of an organism or community that the file does not name: 101 reactions and 17 genes.
The model file names no subsystems; reactions are grouped by the subsystem or pathway that their identifiers have in BiGG, VMH, KEGG or MetaCyc, so a group may be only a fragment of its pathway.

1. Sulfate transport via ABC system, EC 3.6.3.25
   ATP [cytosol] + H2O [cytosol] + Sulfate [extracellular space] => ADP [cytosol] + H+ [cytosol] + Phosphate [cytosol] + Sulfate [cytosol]
   Genes: HERIO_2251-t39_1-p1
   Rhea 10195, 10193; MetaNetX MNXR104655

2. Thiosulfate transport via ABC system, EC 3.6.3.25
   ATP [cytosol] + H2O [cytosol] + Thiosulfate [extracellular space] => ADP [cytosol] + H+ [cytosol] + Phosphate [cytosol] + Thiosulfate [cytosol]
   Genes: HERIO_2251-t39_1-p1
   Rhea 29871, 29872; MetaNetX MNXR104964

3. D-methionine transport via ABC system
   ATP [cytosol] + H2O [cytosol] + D-Methionine [extracellular space] => ADP [cytosol] + H+ [cytosol] + D-Methionine [cytosol] + Phosphate [cytosol]
   Genes: HERIO_1847-t39_1-p1 or HERIO_2251-t39_1-p1
   Rhea 29768, 29767; MetaNetX MNXR101472

4. Spermidine transport via ABC system, EC 3.6.3.31
   ATP [cytosol] + H2O [cytosol] + Spermidine [extracellular space] => ADP [cytosol] + H+ [cytosol] + Phosphate [cytosol] + Spermidine [cytosol]
   Genes: HERIO_617-t39_1-p1
   Rhea 30000, 30002; MetaNetX MNXR104494

5. Iron (III) transport via ABC system, EC 3.6.3.30
   ATP [cytosol] + Iron (Fe3+) [extracellular space] + H2O [cytosol] => ADP [cytosol] + Iron (Fe3+) [cytosol] + H+ [cytosol] + Phosphate [cytosol]
   Genes: HERIO_1847-t39_1-p1
   Rhea 12334, 12333; MetaNetX MNXR99525

6. Putrescine transport via ABC system, EC 3.6.3.31
   ATP [cytosol] + H2O [cytosol] + Putrescine [extracellular space] => ADP [cytosol] + H+ [cytosol] + Phosphate [cytosol] + Putrescine [cytosol]
   Genes: HERIO_617-t39_1-p1
   Rhea 29998, 29997; MetaNetX MNXR103338

7. Na+/K+ Exchanging ATPase, EC 3.6.3.9
   ATP [cytosol] + H2O [cytosol] + Potassium [extracellular space] + Sodium [cytosol] => ADP [cytosol] + H+ [cytosol] + Potassium [cytosol] + Sodium [extracellular space] + Phosphate [cytosol]
   Genes: HERIO_42-t39_1-p1
   Rhea 18353, 18355; MetaNetX MNXR102074

8. Calcium efflux  via ABC system, EC 3.6.3.8
   ATP [cytosol] + Calcium [cytosol] + H2O [cytosol] => ADP [cytosol] + Calcium [extracellular space] + H+ [cytosol] + Phosphate [cytosol]
   Genes: HERIO_543-t39_1-p1
   Rhea 18108, 18105; MetaNetX MNXR96435

9. Ferrichrome transport via ABC system
   ATP [cytosol] + Ferrichrome C24H38FeN9O11 [extracellular space] + H2O [cytosol] => ADP [cytosol] + Ferrichrome C24H38FeN9O11 [cytosol] + H+ [cytosol] + Phosphate [cytosol]
   Genes: HERIO_2251-t39_1-p1
   MetaNetX MNXR99581

10. Cobalt transport via ABC system
   ATP [cytosol] + Co2+ [extracellular space] + H2O [cytosol] => ADP [cytosol] + Co2+ [cytosol] + H+ [cytosol] + Phosphate [cytosol]
   Genes: HERIO_1847-t39_1-p1 or HERIO_54-t39_1-p1
   Rhea 32780, 32779; MetaNetX MNXR96862

11. Maltose transport via ABC system, EC 3.6.3.19
   ATP [cytosol] + H2O [cytosol] + Maltose [extracellular space] => ADP [cytosol] + H+ [cytosol] + Maltose [cytosol] + Phosphate [cytosol]
   Genes: HERIO_617-t39_1-p1
   Rhea 22133, 22134; MetaNetX MNXR101362

12. Zinc transport via ABC system, EC 3.6.3.5
   ATP [cytosol] + H2O [cytosol] + Zinc [extracellular space] => ADP [cytosol] + H+ [cytosol] + Phosphate [cytosol] + Zinc [cytosol]
   Genes: HERIO_1847-t39_1-p1 or HERIO_1965-t39_1-p1
   Rhea 29796, 29798; MetaNetX MNXR105281

13. Iron  III  dicitrate transport via ABC system
   ATP [cytosol] + 2 Citrate [extracellular space] + Iron (Fe3+) [extracellular space] + H2O [cytosol] => ADP [cytosol] + 2 Citrate [cytosol] + Iron (Fe3+) [cytosol] + H+ [cytosol] + Phosphate [cytosol]
   Genes: HERIO_1847-t39_1-p1 or HERIO_54-t39_1-p1
   MetaNetX MNXR99538

14. L-glutamine transport via ABC system, EC 3.6.3.21
   ATP [cytosol] + L-Glutamine [extracellular space] + H2O [cytosol] => ADP [cytosol] + L-Glutamine [cytosol] + H+ [cytosol] + Phosphate [cytosol]
   Genes: HERIO_1965-t39_1-p1 or HERIO_54-t39_1-p1
   Rhea 29895, 29896; MetaNetX MNXR100258

15. Taurine transport via ABC system, EC 3.6.3.36
   ATP [cytosol] + H2O [cytosol] + Taurine C2H7NO3S [extracellular space] => ADP [cytosol] + H+ [cytosol] + Phosphate [cytosol] + Taurine C2H7NO3S [cytosol]
   Genes: HERIO_263-t39_1-p1
   Rhea 14613, 14616; MetaNetX MNXR104732

16. Iron (II) transport via ABC system
   ATP [cytosol] + Fe2+ [extracellular space] + H2O [cytosol] => ADP [cytosol] + Fe2+ [cytosol] + H+ [cytosol] + Phosphate [cytosol]
   Genes: HERIO_938-t39_1-p1
   MetaNetX MNXR99504

17. L-glutamate transport via ABC system, EC 3.6.3.21
   ATP [cytosol] + L-Glutamate [extracellular space] + H2O [cytosol] => ADP [cytosol] + L-Glutamate [cytosol] + H+ [cytosol] + Phosphate [cytosol]
   Genes: HERIO_2251-t39_1-p1
   Rhea 29038, 29035; MetaNetX MNXR100299

18. Sn-Glycerol 3-phosphate transport via ABC system, EC 3.6.3.20
   ATP [cytosol] + Glycerol 3-phosphate [extracellular space] + H2O [cytosol] => ADP [cytosol] + Glycerol 3-phosphate [cytosol] + H+ [cytosol] + Phosphate [cytosol]
   Genes: HERIO_617-t39_1-p1
   Rhea 21668, 21669; MetaNetX MNXR100320

19. L-methionine transport via ABC system
   ATP [cytosol] + H2O [cytosol] + L-Methionine [extracellular space] => ADP [cytosol] + H+ [cytosol] + L-Methionine [cytosol] + Phosphate [cytosol]
   Genes: HERIO_1847-t39_1-p1 or HERIO_2251-t39_1-p1
   Rhea 29781, 32830; MetaNetX MNXR101489

20. Magnesium transport via ABC system, EC 3.6.3.2
   ATP [cytosol] + H2O [cytosol] + Magnesium [extracellular space] => ADP [cytosol] + H+ [cytosol] + Magnesium [cytosol] + Phosphate [cytosol]
   Genes: HERIO_543-t39_1-p1
   Rhea 10261, 10263; MetaNetX MNXR101505

21. Manganese transport via ABC system, EC 3.6.3.35
   ATP [cytosol] + H2O [cytosol] + Manganese [extracellular space] => ADP [cytosol] + H+ [cytosol] + Manganese [cytosol] + Phosphate [cytosol]
   Genes: HERIO_1847-t39_1-p1 or HERIO_1965-t39_1-p1
   Rhea 17368, 17365; MetaNetX MNXR101680

22. L methionine R oxide transport via ABC system
   ATP [cytosol] + H2O [cytosol] + L methionine R oxide [extracellular space] => ADP [cytosol] + H+ [cytosol] + L methionine R oxide [cytosol] + Phosphate [cytosol]
   Genes: HERIO_1847-t39_1-p1 or HERIO_2251-t39_1-p1
   MetaNetX MNXR101487

23. L methionine S oxide transport via ABC system
   ATP [cytosol] + H2O [cytosol] + L Methionine S oxide [extracellular space] => ADP [cytosol] + H+ [cytosol] + L Methionine S oxide [cytosol] + Phosphate [cytosol]
   Genes: HERIO_1847-t39_1-p1 or HERIO_2251-t39_1-p1
   MetaNetX MNXR101482

24. Nickel transport via ABC system, EC 3.6.3.24
   ATP [cytosol] + H2O [cytosol] + Nickel [extracellular space] => ADP [cytosol] + H+ [cytosol] + Nickel [cytosol] + Phosphate [cytosol]
   Rhea 15557, 15560; MetaNetX MNXR101959

25. L aspartate reversible transport via proton symport
   L-Aspartate [extracellular space] + H+ [extracellular space] => L-Aspartate [cytosol] + H+ [cytosol]
   MetaNetX MNXR96106

26. L glutamate transport via proton symport  reversible
   L-Glutamate [extracellular space] + H+ [extracellular space] => L-Glutamate [cytosol] + H+ [cytosol]
   MetaNetX MNXR100300

27. Pyrophosphate energized proton pump, EC 3.6.1.1
   H2O [cytosol] + Diphosphate [cytosol] => H+ [extracellular space] + 2 Phosphate [cytosol]
   Rhea 24578, 24576; KEGG R00004; MetaNetX MNXR100808

28. Potassium ABC transporter, EC 3.6.3.10, 3.6.3.12
   ATP [cytosol] + H2O [cytosol] + Potassium [extracellular space] => ADP [cytosol] + H+ [cytosol] + Potassium [cytosol] + Phosphate [cytosol]
   Rhea 16778, 16779; MetaNetX MNXR100657

29. Maltohexaose transport via ABC system
   ATP [cytosol] + H2O [cytosol] + Maltohexaose [extracellular space] => ADP [cytosol] + H+ [cytosol] + Maltohexaose [cytosol] + Phosphate [cytosol]
   MetaNetX MNXR101353

30. Maltotriose transport via ABC system, EC 3.6.3
   ATP [cytosol] + H2O [cytosol] + Maltotriose [extracellular space] => ADP [cytosol] + H+ [cytosol] + Maltotriose [cytosol] + Phosphate [cytosol]
   MetaNetX MNXR101358

31. Manganese transport in via proton symport
   H+ [extracellular space] + Manganese [extracellular space] => H+ [cytosol] + Manganese [cytosol]
   Rhea 29008, 29007; MetaNetX MNXR101681

32. ATP synthase three protons for one ATP
   ADP [cytosol] + 3 H+ [extracellular space] + Phosphate [cytosol] => ATP [cytosol] + H2O [cytosol] + 2 H+ [cytosol]

33. Copper (Cu +1) ABC transporter (periplasm)
   ATP [cytosol] + Cu+ [cytosol] + H2O [cytosol] => ADP [cytosol] + Cu+ [extracellular space] + H+ [cytosol] + Phosphate [cytosol]
   Genes: HERIO_504-t39_1-p1

34. Sn-Glycerol 2-phosphate transport via ABC system (periplasm)
   ATP [cytosol] + Glycerol 2-phosphate [extracellular space] + H2O [cytosol] => ADP [cytosol] + Glycerol 2-phosphate [cytosol] + H+ [cytosol] + Phosphate [cytosol]
   Genes: HERIO_2073-t39_1-p1

35. Sn-glycerol-3-phosphoethanolamine transport via ABC system (periplasm)
   ATP [cytosol] + Sn-Glycero-3-phospho-1-inositol [extracellular space] + H2O [cytosol] => ADP [cytosol] + Sn-Glycero-3-phospho-1-inositol [cytosol] + H+ [cytosol] + Phosphate [cytosol]
   Genes: HERIO_2073-t39_1-p1

36. Sn-glycerol-3-phosphoserine transport via ABC system (periplasm)
   ATP [cytosol] + Glycerophosphoserine [extracellular space] + H2O [cytosol] => ADP [cytosol] + Glycerophosphoserine [cytosol] + H+ [cytosol] + Phosphate [cytosol]
   Genes: HERIO_2073-t39_1-p1

37. Iron (III) transport via ABC system (GTP) (periplasm)
   Iron (Fe3+) [extracellular space] + GTP [cytosol] + H2O [cytosol] => Iron (Fe3+) [cytosol] + GDP [cytosol] + H+ [cytosol] + Phosphate [cytosol]
   Genes: HERIO_1293-t39_1-p1

38. Phosphatidate transport via ABC system (n-C14:1, periplasm)
   ATP [cytosol] + H2O [cytosol] + 1,2-ditetradec-7-enoyl-sn-glycerol 3-phosphate [cytosol] => ADP [cytosol] + H+ [cytosol] + 1,2-ditetradec-7-enoyl-sn-glycerol 3-phosphate [extracellular space] + Phosphate [cytosol]
   Genes: HERIO_239-t39_1-p1 or HERIO_963-t39_1-p1

39. Geobacter metallireucens modelified lipid A transport via ABC system (periplasm)
   ATP [cytosol] + H2O [cytosol] + Heptosyl-glucosyl-heptosyl-heptosyl-kdo2-lipidA [cytosol] => ADP [cytosol] + H+ [cytosol] + Heptosyl-glucosyl-heptosyl-heptosyl-kdo2-lipidA [extracellular space] + Phosphate [cytosol]
   Genes: HERIO_963-t39_1-p1

40. Geobacter metallireucens modelified lipid A transport via ABC system (periplasm)
   ATP [cytosol] + H2O [cytosol] + Heptosyl-glucosyl-heptosyl-heptosyl-kdo2-lipidA (glucosediamine) [cytosol] => ADP [cytosol] + H+ [cytosol] + Heptosyl-glucosyl-heptosyl-heptosyl-kdo2-lipidA (glucosediamine) [extracellular space] + Phosphate [cytosol]
   Genes: HERIO_963-t39_1-p1

41. Phosphatidate transport via ABC system (n-C14:0, periplasm)
   ATP [cytosol] + H2O [cytosol] + 1,2-ditetradecanoyl-sn-glycerol 3-phosphate [cytosol] => ADP [cytosol] + H+ [cytosol] + 1,2-ditetradecanoyl-sn-glycerol 3-phosphate [extracellular space] + Phosphate [cytosol]
   Genes: HERIO_239-t39_1-p1 or HERIO_963-t39_1-p1

42. Butanesulfonate transport via ABC system (periplasm)
   ATP [cytosol] + Butanesulfonate [extracellular space] + H2O [cytosol] => ADP [cytosol] + Butanesulfonate [cytosol] + H+ [cytosol] + Phosphate [cytosol]
   Genes: HERIO_263-t39_1-p1

43. Phosphatidate transport via ABC system (n-C16:0, periplasm)
   ATP [cytosol] + H2O [cytosol] + 1,2-dihexadecanoyl-sn-glycerol 3-phosphate [cytosol] => ADP [cytosol] + H+ [cytosol] + 1,2-dihexadecanoyl-sn-glycerol 3-phosphate [extracellular space] + Phosphate [cytosol]
   Genes: HERIO_239-t39_1-p1 or HERIO_963-t39_1-p1

44. Phosphatidylethanolamine transport via ABC system (n-C14:0, periplasm)
   ATP [cytosol] + H2O [cytosol] + Phosphatidylethanolamine (ditetradecanoyl, n-C14:0) [cytosol] => ADP [cytosol] + H+ [cytosol] + Phosphatidylethanolamine (ditetradecanoyl, n-C14:0) [extracellular space] + Phosphate [cytosol]
   Genes: HERIO_239-t39_1-p1 or HERIO_963-t39_1-p1

45. Phosphatidylethanolamine transport via ABC system (n-C16:0, periplasm)
   ATP [cytosol] + H2O [cytosol] + Phosphatidylethanolamine (dihexadecanoyl, n-C16:0) [cytosol] => ADP [cytosol] + H+ [cytosol] + Phosphatidylethanolamine (dihexadecanoyl, n-C16:0) [extracellular space] + Phosphate [cytosol]
   Genes: HERIO_239-t39_1-p1 or HERIO_963-t39_1-p1

46. Phosphatidylethanolamine transport via ABC system (n-C16:1, periplasm)
   ATP [cytosol] + H2O [cytosol] + Phosphatidylethanolamine (dihexadec-9enoyl, n-C16:1) [cytosol] => ADP [cytosol] + H+ [cytosol] + Phosphatidylethanolamine (dihexadec-9enoyl, n-C16:1) [extracellular space] + Phosphate [cytosol]
   Genes: HERIO_239-t39_1-p1 or HERIO_963-t39_1-p1

47. Phosphatidylglycerol transport via ABC system (n-C16:0, periplasm)
   ATP [cytosol] + H2O [cytosol] + Phosphatidylglycerol (dihexadecanoyl, n-C16:0) [cytosol] => ADP [cytosol] + H+ [cytosol] + Phosphatidylglycerol (dihexadecanoyl, n-C16:0) [extracellular space] + Phosphate [cytosol]
   Genes: HERIO_239-t39_1-p1 or HERIO_963-t39_1-p1

48. Phosphatidylglycerol transport via ABC system (n-C12:0, periplasm)
   ATP [cytosol] + H2O [cytosol] + Phosphatidylglycerol (didodecanoyl, n-C12:0) [cytosol] => ADP [cytosol] + H+ [cytosol] + Phosphatidylglycerol (didodecanoyl, n-C12:0) [extracellular space] + Phosphate [cytosol]
   Genes: HERIO_239-t39_1-p1 or HERIO_963-t39_1-p1

49. Phosphatidylglycerophosphate transport via ABC system (n-C12:0, periplasm)
   ATP [cytosol] + H2O [cytosol] + Phosphatidylglycerophosphate (didodecanoyl, n-C12:0) [cytosol] => ADP [cytosol] + H+ [cytosol] + Phosphatidylglycerophosphate (didodecanoyl, n-C12:0) [extracellular space] + Phosphate [cytosol]
   Genes: HERIO_239-t39_1-p1 or HERIO_963-t39_1-p1

50. Phosphatidylglycerol transport via ABC system (n-C14:0, periplasm)
   ATP [cytosol] + H2O [cytosol] + Phosphatidylglycerol (ditetradecanoyl, n-C14:0) [cytosol] => ADP [cytosol] + H+ [cytosol] + Phosphatidylglycerol (ditetradecanoyl, n-C14:0) [extracellular space] + Phosphate [cytosol]
   Genes: HERIO_239-t39_1-p1 or HERIO_963-t39_1-p1

51. Phosphatidylglycerophosphate transport via ABC system (n-C14:1, periplasm)
   ATP [cytosol] + H2O [cytosol] + Phosphatidylglycerophosphate (ditetradec-7-enoyl, n-C14:1) [cytosol] => ADP [cytosol] + H+ [cytosol] + Phosphatidylglycerophosphate (ditetradec-7-enoyl, n-C14:1) [extracellular space] + Phosphate [cytosol]
   Genes: HERIO_239-t39_1-p1 or HERIO_963-t39_1-p1

52. Phosphatidylglycerol transport via ABC system (n-C18:1, periplasm)
   ATP [cytosol] + H2O [cytosol] + Phosphatidylglycerol (dioctadec-11-enoyl, n-C18:1) [cytosol] => ADP [cytosol] + H+ [cytosol] + Phosphatidylglycerol (dioctadec-11-enoyl, n-C18:1) [extracellular space] + Phosphate [cytosol]
   Genes: HERIO_239-t39_1-p1 or HERIO_963-t39_1-p1

53. Phosphatidylglycerophosphate transport via ABC system (n-C16:1, periplasm)
   ATP [cytosol] + H2O [cytosol] + Phosphatidylglycerophosphate (dihexadec-9-enoyl, n-C16:1) [cytosol] => ADP [cytosol] + H+ [cytosol] + Phosphatidylglycerophosphate (dihexadec-9-enoyl, n-C16:1) [extracellular space] + Phosphate [cytosol]
   Genes: HERIO_239-t39_1-p1 or HERIO_963-t39_1-p1

54. Phosphatidylglycerophosphate transport via ABC system (n-C18:0, periplasm)
   ATP [cytosol] + H2O [cytosol] + Phosphatidylglycerophosphate (dioctadecanoyl, n-C18:0) [cytosol] => ADP [cytosol] + H+ [cytosol] + Phosphatidylglycerophosphate (dioctadecanoyl, n-C18:0) [extracellular space] + Phosphate [cytosol]
   Genes: HERIO_239-t39_1-p1 or HERIO_963-t39_1-p1

55. Core oligosaccharide lipid A diphosphate transport via ABC system (periplasm to extracellular)
   ATP [cytosol] + Core oligosaccharide lipid A diphosphate [extracellular space] + H2O [cytosol] => ADP [cytosol] + Core oligosaccharide lipid A diphosphate [cytosol] + H+ [cytosol] + Phosphate [cytosol]
   Genes: HERIO_1325-t39_1-p1

56. Phosphoethanolamine lipid A transport via ABC system (periplasm to extracellular)
   ATP [cytosol] + Phosphoethanolamine KDO(2)-lipid (A) [extracellular space] + H2O [cytosol] => ADP [cytosol] + Phosphoethanolamine KDO(2)-lipid (A) [cytosol] + H+ [cytosol] + Phosphate [cytosol]
   Genes: HERIO_1325-t39_1-p1

57. Fatty-acid-CoA ligase (tetradecanoate transport via vectoral Co-A coupling)
   ATP [cytosol] + CoA [cytosol] + H+ [extracellular space] + Tetradecanoate (n-C14:0) [extracellular space] => AMP [cytosol] + H+ [cytosol] + Diphosphate [cytosol] + Tetradecanoyl-CoA (n-C14:0CoA) [cytosol]
   Genes: HERIO_1505-t39_1-p1

58. Fatty-acid-CoA ligase (tetradecenoate transport via vectoral Co-A coupling)
   ATP [cytosol] + CoA [cytosol] + H+ [extracellular space] + Tetradecenoate (n-C14:1) [extracellular space] => AMP [cytosol] + H+ [cytosol] + Diphosphate [cytosol] + Tetradecenoyl-CoA (n-C14:1CoA) [cytosol]
   Genes: HERIO_1505-t39_1-p1

59. Fatty-acid-CoA ligase (hexadecanoate transport via vectoral Co-A coupling)
   ATP [cytosol] + CoA [cytosol] + H+ [extracellular space] + Hexadecanoate (n-C16:0) [extracellular space] => AMP [cytosol] + H+ [cytosol] + Palmitoyl-CoA (n-C16:0CoA) [cytosol] + Diphosphate [cytosol]
   Genes: HERIO_1505-t39_1-p1

60. Fatty-acid-CoA ligase (octadecenoate transport via vectoral Co-A coupling)
   ATP [cytosol] + CoA [cytosol] + H+ [extracellular space] + Octadecenoate (n-C18:1) [extracellular space] => AMP [cytosol] + H+ [cytosol] + Octadecenoyl-CoA (n-C18:1CoA) [cytosol] + Diphosphate [cytosol]
   Genes: HERIO_1505-t39_1-p1

61. Fatty-acid-CoA ligase (hexanoate transport via vectoral Co-A coupling)
   ATP [cytosol] + CoA [cytosol] + H+ [extracellular space] + Hexanoate (n-C6:0) [extracellular space] => AMP [cytosol] + H+ [cytosol] + Hexanoyl-CoA (n-C6:0CoA) [cytosol] + Diphosphate [cytosol]
   Genes: HERIO_1505-t39_1-p1

62. Phosphatidylglycerol transport via ABC system (n-C14:1, periplasm)
   ATP [cytosol] + H2O [cytosol] + Phosphatidylglycerol (ditetradec-7-enoyl, n-C14:1) [cytosol] => ADP [cytosol] + H+ [cytosol] + Phosphatidylglycerol (ditetradec-7-enoyl, n-C14:1) [extracellular space] + Phosphate [cytosol]
   Genes: HERIO_239-t39_1-p1 or HERIO_963-t39_1-p1

63. Phosphatidylglycerol transport via ABC system (n-C18:0, periplasm)
   ATP [cytosol] + H2O [cytosol] + Phosphatidylglycerol (dioctadecanoyl, n-C18:0) [cytosol] => ADP [cytosol] + H+ [cytosol] + Phosphatidylglycerol (dioctadecanoyl, n-C18:0) [extracellular space] + Phosphate [cytosol]
   Genes: HERIO_239-t39_1-p1 or HERIO_963-t39_1-p1

64. Phosphatidylglycerophosphate transport via ABC system (n-C14:0, periplasm)
   ATP [cytosol] + H2O [cytosol] + Phosphatidylglycerophosphate (ditetradecanoyl, n-C14:0) [cytosol] => ADP [cytosol] + H+ [cytosol] + Phosphatidylglycerophosphate (ditetradecanoyl, n-C14:0) [extracellular space] + Phosphate [cytosol]
   Genes: HERIO_239-t39_1-p1 or HERIO_963-t39_1-p1

65. Arabinose modified core oligosaccharide lipid A transport via ABC system (periplasm to extracellular)
   4-Amino-4-deoxy-L-arabinose modified core oligosaccharide lipid A [extracellular space] + ATP [cytosol] + H2O [cytosol] => 4-Amino-4-deoxy-L-arabinose modified core oligosaccharide lipid A [cytosol] + ADP [cytosol] + H+ [cytosol] + Phosphate [cytosol]
   Genes: HERIO_1325-t39_1-p1

66. Fatty-acid-CoA ligase (decanoate transport via vectoral Co-A coupling)
   ATP [cytosol] + CoA [cytosol] + Decanoate (n-C10:0) [extracellular space] + H+ [extracellular space] => AMP [cytosol] + Decanoyl-CoA (n-C10:0CoA) [cytosol] + H+ [cytosol] + Diphosphate [cytosol]
   Genes: HERIO_1505-t39_1-p1

67. Fatty-acid-CoA ligase (hexadecenoate transport via vectoral Co-A coupling)
   ATP [cytosol] + CoA [cytosol] + H+ [extracellular space] + Hexadecenoate (n-C16:1) [extracellular space] => AMP [cytosol] + H+ [cytosol] + Hexadecenoyl-CoA (n-C16:1CoA) [cytosol] + Diphosphate [cytosol]
   Genes: HERIO_1505-t39_1-p1

68. Fatty-acid-CoA ligase (octadecanoate transport via vectoral Co-A coupling)
   ATP [cytosol] + CoA [cytosol] + H+ [extracellular space] + Octadecanoate (n-C18:0) [extracellular space] => AMP [cytosol] + H+ [cytosol] + Diphosphate [cytosol] + Stearoyl-CoA (n-C18:0CoA) [cytosol]
   Genes: HERIO_1505-t39_1-p1

69. Enterobacterial common antigen (x4) core oligosaccharide lipid A transport via ABC system (periplasm to extracellular)
   ATP [cytosol] + (enterobacterial common antigen)x4 core oligosaccharide lipid A [extracellular space] + H2O [cytosol] => ADP [cytosol] + (enterobacterial common antigen)x4 core oligosaccharide lipid A [cytosol] + H+ [cytosol] + Phosphate [cytosol]
   Genes: HERIO_1325-t39_1-p1

70. Fatty-acid-CoA ligase (dodecanoate transport via vectoral Co-A coupling)
   ATP [cytosol] + CoA [cytosol] + Dodecanoate (n-C12:0) [extracellular space] + H+ [extracellular space] => AMP [cytosol] + Dodecanoyl-CoA (n-C12:0CoA) [cytosol] + H+ [cytosol] + Diphosphate [cytosol]
   Genes: HERIO_1505-t39_1-p1

71. Isethionate transport via ABC system (periplasm)
   ATP [cytosol] + H2O [cytosol] + Isethionic acid [extracellular space] => ADP [cytosol] + H+ [cytosol] + Isethionic acid [cytosol] + Phosphate [cytosol]
   Genes: HERIO_263-t39_1-p1

72. Fatty-acid-CoA ligase (octanoate transport via vectoral Co-A coupling)
   ATP [cytosol] + CoA [cytosol] + H+ [extracellular space] + Octanoate (n-C8:0) [extracellular space] => AMP [cytosol] + H+ [cytosol] + Octanoyl-CoA (n-C8:0CoA) [cytosol] + Diphosphate [cytosol]
   Genes: HERIO_1505-t39_1-p1

73. Sn-glycerol-3-phosphocholine transport via ABC system (periplasm)
   ATP [cytosol] + Sn-Glycero-3-phosphocholine [extracellular space] + H2O [cytosol] => ADP [cytosol] + Sn-Glycero-3-phosphocholine [cytosol] + H+ [cytosol] + Phosphate [cytosol]
   Genes: HERIO_2073-t39_1-p1

74. Sn-glycerol-3-phosphoglycerol transport via ABC system (periplasm)
   ATP [cytosol] + Glycerophosphoglycerol [extracellular space] + H2O [cytosol] => ADP [cytosol] + Glycerophosphoglycerol [cytosol] + H+ [cytosol] + Phosphate [cytosol]
   Genes: HERIO_2073-t39_1-p1

75. 1,4-alpha-D-glucan transport via ABC system (periplasm)
   1,4-alpha-D-glucan [extracellular space] + ATP [cytosol] + H2O [cytosol] => 1,4-alpha-D-glucan [cytosol] + ADP [cytosol] + H+ [cytosol] + Phosphate [cytosol]
   Genes: HERIO_1110-t39_1-p1 or HERIO_2251-t39_1-p1 or HERIO_617-t39_1-p1

76. O16 antigen (x4) core oligosaccharide lipid A transport via ABC system (periplasm to extracellular)
   ATP [cytosol] + H2O [cytosol] + (O16 antigen)x4 core oligosaccharide lipid A [extracellular space] => ADP [cytosol] + H+ [cytosol] + (O16 antigen)x4 core oligosaccharide lipid A [cytosol] + Phosphate [cytosol]
   Genes: HERIO_1325-t39_1-p1

77. Sn-glycerol-3-phosphoethanolamine transport via ABC system (periplasm)
   ATP [cytosol] + Sn-Glycero-3-phosphoethanolamine [extracellular space] + H2O [cytosol] => ADP [cytosol] + Sn-Glycero-3-phosphoethanolamine [cytosol] + H+ [cytosol] + Phosphate [cytosol]
   Genes: HERIO_2073-t39_1-p1

78. Phosphatidate transport via ABC system (n-C12:0, periplasm)
   ATP [cytosol] + H2O [cytosol] + 1,2-didodecanoyl-sn-glycerol 3-phosphate [cytosol] => ADP [cytosol] + H+ [cytosol] + 1,2-didodecanoyl-sn-glycerol 3-phosphate [extracellular space] + Phosphate [cytosol]
   Genes: HERIO_239-t39_1-p1 or HERIO_963-t39_1-p1

79. Phosphatidate transport via ABC system (n-C16:1, periplasm)
   ATP [cytosol] + H2O [cytosol] + 1,2-dihexadec-9-enoyl-sn-glycerol 3-phosphate [cytosol] => ADP [cytosol] + H+ [cytosol] + 1,2-dihexadec-9-enoyl-sn-glycerol 3-phosphate [extracellular space] + Phosphate [cytosol]
   Genes: HERIO_239-t39_1-p1 or HERIO_963-t39_1-p1

80. Phosphatidate transport via ABC system (n-C18:0, periplasm)
   ATP [cytosol] + H2O [cytosol] + 1,2-dioctadecanoyl-sn-glycerol 3-phosphate [cytosol] => ADP [cytosol] + H+ [cytosol] + 1,2-dioctadecanoyl-sn-glycerol 3-phosphate [extracellular space] + Phosphate [cytosol]
   Genes: HERIO_239-t39_1-p1 or HERIO_963-t39_1-p1

81. Phosphatidate transport via ABC system (n-C18:1, periplasm)
   ATP [cytosol] + H2O [cytosol] + 1,2-dioctadec-11-enoyl-sn-glycerol 3-phosphate [cytosol] => ADP [cytosol] + H+ [cytosol] + 1,2-dioctadec-11-enoyl-sn-glycerol 3-phosphate [extracellular space] + Phosphate [cytosol]
   Genes: HERIO_239-t39_1-p1 or HERIO_963-t39_1-p1

82. Phosphatidylethanolamine transport via ABC system (n-C14:1, periplasm)
   ATP [cytosol] + H2O [cytosol] + Phosphatidylethanolamine (ditetradec-7-enoyl, n-C14:1) [cytosol] => ADP [cytosol] + H+ [cytosol] + Phosphatidylethanolamine (ditetradec-7-enoyl, n-C14:1) [extracellular space] + Phosphate [cytosol]
   Genes: HERIO_239-t39_1-p1 or HERIO_963-t39_1-p1

83. Phosphatidylglycerol transport via ABC system (n-C16:1, periplasm)
   ATP [cytosol] + H2O [cytosol] + Phosphatidylglycerol (dihexadec-9-enoyl, n-C16:1) [cytosol] => ADP [cytosol] + H+ [cytosol] + Phosphatidylglycerol (dihexadec-9-enoyl, n-C16:1) [extracellular space] + Phosphate [cytosol]
   Genes: HERIO_239-t39_1-p1 or HERIO_963-t39_1-p1

84. Phosphatidylethanolamine transport via ABC system (n-C12:0, periplasm)
   ATP [cytosol] + H2O [cytosol] + Phosphatidylethanolamine (didodecanoyl, n-C12:0) [cytosol] => ADP [cytosol] + H+ [cytosol] + Phosphatidylethanolamine (didodecanoyl, n-C12:0) [extracellular space] + Phosphate [cytosol]
   Genes: HERIO_239-t39_1-p1 or HERIO_963-t39_1-p1

85. Phosphatidylglycerophosphate transport via ABC system (n-C16:0, periplasm)
   ATP [cytosol] + H2O [cytosol] + Phosphatidylglycerophosphate (dihexadecanoyl, n-C16:0) [cytosol] => ADP [cytosol] + H+ [cytosol] + Phosphatidylglycerophosphate (dihexadecanoyl, n-C16:0) [extracellular space] + Phosphate [cytosol]
   Genes: HERIO_239-t39_1-p1 or HERIO_963-t39_1-p1

86. Phosphatidylethanolamine transport via ABC system (n-C18:0, periplasm)
   ATP [cytosol] + H2O [cytosol] + Phosphatidylethanolamine (dioctadecanoyl, n-C18:0) [cytosol] => ADP [cytosol] + H+ [cytosol] + Phosphatidylethanolamine (dioctadecanoyl, n-C18:0) [extracellular space] + Phosphate [cytosol]
   Genes: HERIO_239-t39_1-p1 or HERIO_963-t39_1-p1

87. Phosphatidylglycerophosphate transport via ABC system (n-C18:1, periplasm)
   ATP [cytosol] + H2O [cytosol] + Phosphatidylglycerophosphate (dioctadec-11-enoyl, n-C18:1) [cytosol] => ADP [cytosol] + H+ [cytosol] + Phosphatidylglycerophosphate (dioctadec-11-enoyl, n-C18:1) [extracellular space] + Phosphate [cytosol]
   Genes: HERIO_239-t39_1-p1 or HERIO_963-t39_1-p1

88. Phosphatidylethanolamine transport via ABC system (n-C18:1, periplasm)
   ATP [cytosol] + H2O [cytosol] + Phosphatidylethanolamine (dioctadec-11-enoyl, n-C18:1) [cytosol] => ADP [cytosol] + H+ [cytosol] + Phosphatidylethanolamine (dioctadec-11-enoyl, n-C18:1) [extracellular space] + Phosphate [cytosol]
   Genes: HERIO_239-t39_1-p1 or HERIO_963-t39_1-p1

89. Protein_t
   protein [cytosol] => protein [extracellular]

90. Acetoin transport via ABC system
   R Acetoin [extracellular space] + ATP [cytosol] + H2O [cytosol] => R Acetoin [cytosol] + ADP [cytosol] + H+ [cytosol] + Phosphate [cytosol]
   Genes: HERIO_54-t39_1-p1
   MetaNetX MNXR95424

91. Acetoin efflux  via ABC system
   R Acetoin [cytosol] + ATP [cytosol] + H2O [cytosol] => R Acetoin [extracellular space] + ADP [cytosol] + H+ [cytosol] + Phosphate [cytosol]
   Genes: HERIO_54-t39_1-p1
   MetaNetX MNXR95425

92. CD2abc2, EC 3.6.3.46
   ATP [cytosol] + Cadmium [extracellular space] + H2O [cytosol] => ADP [cytosol] + Cadmium [cytosol] + H+ [cytosol] + Phosphate [cytosol]
   Genes: HERIO_504-t39_1-p1
   Rhea 12133, 12132; MetaNetX MNXR96496

93. Cadmium transport out via ABC system, EC 3.6.3.3, 3.6.3.46
   ATP [cytosol] + Cadmium [cytosol] + H2O [cytosol] => ADP [cytosol] + Cadmium [extracellular space] + H+ [cytosol] + Phosphate [cytosol]
   Genes: HERIO_504-t39_1-p1
   Rhea 12134, 12135; MetaNetX MNXR96495

94. Lipid (cold) A transport via ABC system (periplasm)
   ATP [cytosol] + H2O [cytosol] + Cold adapted KDO(2)-lipid (A) [cytosol] => ADP [cytosol] + H+ [cytosol] + Cold adapted KDO(2)-lipid (A) [extracellular space] + Phosphate [cytosol]
   Genes: HERIO_239-t39_1-p1

95. Cold lipid A transport via ABC system (periplasm to extracellular)
   ATP [cytosol] + H2O [cytosol] + Cold adapted KDO(2)-lipid (A) [extracellular space] => ADP [cytosol] + H+ [cytosol] + Cold adapted KDO(2)-lipid (A) [cytosol] + Phosphate [cytosol]
   Genes: HERIO_1325-t39_1-p1

96. Lipid A transport via ABC system (periplasm)
   ATP [cytosol] + H2O [cytosol] + KDO(2)-lipid (A) [cytosol] => ADP [cytosol] + H+ [cytosol] + KDO(2)-lipid (A) [extracellular space] + Phosphate [cytosol]
   Genes: HERIO_239-t39_1-p1 or HERIO_963-t39_1-p1

97. Lipid A transport via ABC system (periplasm to extracellular)
   ATP [cytosol] + H2O [cytosol] + KDO(2)-lipid (A) [extracellular space] => ADP [cytosol] + H+ [cytosol] + KDO(2)-lipid (A) [cytosol] + Phosphate [cytosol]
   Genes: HERIO_1325-t39_1-p1

98. Core oligosaccharide lipid A transport via ABC system (periplasm)
   ATP [cytosol] + Core oligosaccharide lipid A [cytosol] + H2O [cytosol] => ADP [cytosol] + Core oligosaccharide lipid A [extracellular space] + H+ [cytosol] + Phosphate [cytosol]
   Genes: HERIO_239-t39_1-p1

99. Core oligosaccharide lipid A transport via ABC system (periplasm to extracellular)
   ATP [cytosol] + Core oligosaccharide lipid A [extracellular space] + H2O [cytosol] => ADP [cytosol] + Core oligosaccharide lipid A [cytosol] + H+ [cytosol] + Phosphate [cytosol]
   Genes: HERIO_1325-t39_1-p1

100. KDO(2)-lipid IV A transport via ABC system (periplasm)
   ATP [cytosol] + H2O [cytosol] + KDO(2)-lipid IV(A) [cytosol] => ADP [cytosol] + H+ [cytosol] + KDO(2)-lipid IV(A) [extracellular space] + Phosphate [cytosol]
   Genes: HERIO_239-t39_1-p1 or HERIO_963-t39_1-p1

101. KDO(2)-lipid IV A transport via ABC system (periplasm to extracellular)
   ATP [cytosol] + H2O [cytosol] + KDO(2)-lipid IV(A) [extracellular space] => ADP [cytosol] + H+ [cytosol] + KDO(2)-lipid IV(A) [cytosol] + Phosphate [cytosol]
   Genes: HERIO_1325-t39_1-p1

Genes: HERIO_2251-t39_1-p1, HERIO_1847-t39_1-p1, HERIO_54-t39_1-p1, HERIO_617-t39_1-p1, HERIO_504-t39_1-p1, HERIO_42-t39_1-p1, HERIO_543-t39_1-p1, HERIO_1965-t39_1-p1, HERIO_263-t39_1-p1, HERIO_938-t39_1-p1, HERIO_2073-t39_1-p1, HERIO_239-t39_1-p1, HERIO_963-t39_1-p1, HERIO_1325-t39_1-p1, HERIO_1293-t39_1-p1, HERIO_1505-t39_1-p1, HERIO_1110-t39_1-p1

Subsystem: Transport